m9-EX_glc_e7.44-imipenem_60minContext_Model (extrevaro/e-merlin): Heavy Metal Tolerance
Organism: Pseudomonas putida KT2440
4 reactions and 3 genes.
The model file names no subsystems; reactions are grouped by the subsystem or pathway that their identifiers have in BiGG, VMH, KEGG or MetaCyc, so a group may be only a fragment of its pathway.

1. Chromate reductase
   Chromate + 2 H+ + 2 O2 + 2 NADH → Chromite + 2 Hydrogen peroxide + Superoxide anion + 2 NAD+  (cytosol)
   Genes: PP_4138

2. Chromate reductase
   Chromate + 2 H+ + 2 O2 + 2 NADPH → Chromite + 2 Hydrogen peroxide + Superoxide anion + 2 NADP+  (cytosol)
   Genes: PP_4138

3. Copper  Cu2  transport out via proton antiport  periplasm
   Copper [cytosol] + H+ [periplasm] + Potassium [periplasm] → Copper [periplasm] + H+ [cytosol] + Potassium [cytosol]
   Genes: PP_0026

4. Lead  Pb2  ABC transporter  efflux  periplasm
   ATP C10H12N5O13P3 [cytosol] + H2O [cytosol] + Pb2 [cytosol] → ADP C10H12N5O10P2 [cytosol] + H+ [cytosol] + Pb2 [periplasm] + Phosphate [cytosol]
   Genes: PP_5139

Genes: PP_4138, PP_0026, PP_5139